# Biosynthesis of secondary metabolites - Mycobacterium seoulense (part 1 of 3)
KEGG pathway mseo01110
Organism: Mycobacterium seoulense (Prokaryotes > Bacteria > Actinomycetota > Mycobacterium)
Derived from the reference map by orthology, which does not show that the pathway is active here.
Class: Pathway map

Valine/isoleucine biosynthesis, pyruvate => valine / 2-oxobutanoate => isoleucine (module M00019, complete in this genome)
1. Pyruvate <=> (S)-2-Acetolactate. (S)-2-Acetolactate + CO2 <=> 2 Pyruvate (R00226, EC 2.2.1.6). Catalysed by acetolactate synthase I/II/III large subunit: ilvB (MSEO_03850), ilvX (MSEO_33940), MSEO_41390, MSEO_43290, MSEO_48940; acetolactate synthase I/III small subunit: ilvH (MSEO_03860).
2. (S)-2-Acetolactate <=> 3-Hydroxy-3-methyl-2-oxobutanoic acid (R05071, EC 1.1.1.86). Catalysed by ketol-acid reductoisomerase: ilvC (MSEO_03870).
3. 3-Hydroxy-3-methyl-2-oxobutanoic acid <=> (R)-2,3-Dihydroxy-3-methylbutanoate. (R)-2,3-Dihydroxy-3-methylbutanoate + NADP+ <=> 3-Hydroxy-3-methyl-2-oxobutanoic acid + NADPH + H+ (R04440, EC 1.1.1.86). Catalysed by ketol-acid reductoisomerase: ilvC.
Alternative to steps 2-3: (S)-2-Acetolactate => (R)-2,3-Dihydroxy-3-methylbutanoate. (R)-2,3-Dihydroxy-3-methylbutanoate + NADP+ <=> (S)-2-Acetolactate + NADPH + H+ (R04439, EC 1.1.1.86). Catalysed by ketol-acid reductoisomerase: ilvC.
4. (R)-2,3-Dihydroxy-3-methylbutanoate <=> 3-Methyl-2-oxobutanoic acid. (R)-2,3-Dihydroxy-3-methylbutanoate <=> 3-Methyl-2-oxobutanoic acid + H2O (R04441, EC 4.2.1.9). Catalysed by dihydroxy-acid dehydratase: ilvD (MSEO_42740).
5. 3-Methyl-2-oxobutanoic acid <=> L-Valine. L-Valine + 2-Oxoglutarate <=> 3-Methyl-2-oxobutanoic acid + L-Glutamate (R01214, EC 2.6.1.42). Catalysed by branched-chain amino acid aminotransferase: ilvE (MSEO_18950).
6. New starting compound: 2-Oxobutanoate <=> (S)-2-Aceto-2-hydroxybutanoate. Pyruvate + 2-Oxobutanoate <=> (S)-2-Aceto-2-hydroxybutanoate + CO2 (R08648, EC 2.2.1.6). Catalysed by acetolactate synthase I/II/III large subunit: ilvB, ilvX, MSEO_41390, MSEO_43290, MSEO_48940; acetolactate synthase I/III small subunit: ilvH.
7. (S)-2-Aceto-2-hydroxybutanoate <=> (R)-3-Hydroxy-3-methyl-2-oxopentanoate (R05069, EC 1.1.1.86). Catalysed by ketol-acid reductoisomerase: ilvC.
8. (R)-3-Hydroxy-3-methyl-2-oxopentanoate <=> (R)-2,3-Dihydroxy-3-methylpentanoate. (R)-2,3-Dihydroxy-3-methylpentanoate + NADP+ <=> (R)-3-Hydroxy-3-methyl-2-oxopentanoate + NADPH + H+ (R05068, EC 1.1.1.86). Catalysed by ketol-acid reductoisomerase: ilvC.
9. (R)-2,3-Dihydroxy-3-methylpentanoate <=> (S)-3-Methyl-2-oxopentanoic acid. (R)-2,3-Dihydroxy-3-methylpentanoate <=> (S)-3-Methyl-2-oxopentanoic acid + H2O (R05070, EC 4.2.1.9). Catalysed by dihydroxy-acid dehydratase: ilvD.
10. (S)-3-Methyl-2-oxopentanoic acid <=> L-Isoleucine. L-Isoleucine + 2-Oxoglutarate <=> (S)-3-Methyl-2-oxopentanoic acid + L-Glutamate (R02199, EC 2.6.1.42). Catalysed by branched-chain amino acid aminotransferase: ilvE.

Histidine biosynthesis, PRPP => histidine (module M00026, complete in this genome)
1. 5-Phospho-alpha-D-ribose 1-diphosphate <=> 1-(5-Phospho-D-ribosyl)-ATP. 1-(5-Phospho-D-ribosyl)-ATP + Diphosphate <=> ATP + 5-Phospho-alpha-D-ribose 1-diphosphate (R01071, EC 2.4.2.17). Catalysed by ATP phosphoribosyltransferase: hisG (MSEO_17990).
2. 1-(5-Phospho-D-ribosyl)-ATP <=> Phosphoribosyl-AMP. 1-(5-Phospho-D-ribosyl)-ATP + H2O <=> Phosphoribosyl-AMP + Diphosphate (R04035, EC 3.6.1.31). Catalysed by phosphoribosyl-ATP pyrophosphohydrolase: hisE (MSEO_18000).
3. Phosphoribosyl-AMP <=> 5-(5-Phospho-D-ribosylaminoformimino)-1-(5-phosphoribosyl)-imidazole-4-carboxamide. Phosphoribosyl-AMP + H2O <=> 5-(5-Phospho-D-ribosylaminoformimino)-1-(5-phosphoribosyl)-imidazole-4-carboxamide (R04037, EC 3.5.4.19). Catalysed by phosphoribosyl-AMP cyclohydrolase: hisI (MSEO_10840).
4. 5-(5-Phospho-D-ribosylaminoformimino)-1-(5-phosphoribosyl)-imidazole-4-carboxamide <=> N-(5'-Phospho-D-1'-ribulosylformimino)-5-amino-1-(5''-phospho-D-ribosyl)-4-imidazolecarboxamide (R04640, EC 5.3.1.16). Catalysed by phosphoribosyl isomerase A: priA_2 (MSEO_10810).
5. N-(5'-Phospho-D-1'-ribulosylformimino)-5-amino-1-(5''-phospho-D-ribosyl)-4-imidazolecarboxamide <=> D-erythro-1-(Imidazol-4-yl)glycerol 3-phosphate. N-(5'-Phospho-D-1'-ribulosylformimino)-5-amino-1-(5''-phospho-D-ribosyl)-4-imidazolecarboxamide + L-Glutamine <=> D-erythro-1-(Imidazol-4-yl)glycerol 3-phosphate + 1-(5'-Phosphoribosyl)-5-amino-4-imidazolecarboxamide + L-Glutamate (R04558, EC 4.3.2.10). Catalysed by imidazole glycerol-phosphate synthase subunit HisF: hisF (MSEO_10830); imidazole glycerol-phosphate synthase subunit HisH: hisH (MSEO_10800).
6. D-erythro-1-(Imidazol-4-yl)glycerol 3-phosphate <=> 3-(Imidazol-4-yl)-2-oxopropyl phosphate. D-erythro-1-(Imidazol-4-yl)glycerol 3-phosphate <=> 3-(Imidazol-4-yl)-2-oxopropyl phosphate + H2O (R03457, EC 4.2.1.19). Catalysed by imidazoleglycerol-phosphate dehydratase: hisB (MSEO_10790).
7. 3-(Imidazol-4-yl)-2-oxopropyl phosphate <=> L-Histidinol phosphate. L-Histidinol phosphate + 2-Oxoglutarate <=> 3-(Imidazol-4-yl)-2-oxopropyl phosphate + L-Glutamate (R03243, EC 2.6.1.9). Catalysed by histidinol-phosphate aminotransferase: hisC (MSEO_10780), MSEO_19310, pat (MSEO_37680), MSEO_48970.
8. L-Histidinol phosphate <=> L-Histidinol. L-Histidinol phosphate + H2O <=> L-Histidinol + Orthophosphate (R03013, EC 3.1.3.15). Catalysed by histidinol-phosphatase: hisN (MSEO_01990).
9. L-Histidinol <=> L-Histidinal. L-Histidinol + NAD+ <=> L-Histidinal + NADH + H+ (R03012, EC 1.1.1.23). Catalysed by histidinol dehydrogenase: hisD (MSEO_10770).
10. L-Histidinal <=> L-Histidine. L-Histidinal + H2O + NAD+ <=> L-Histidine + NADH + H+ (R01163, EC 1.1.1.23). Catalysed by histidinol dehydrogenase: hisD.

C5 isoprenoid biosynthesis, non-mevalonate pathway (module M00096, complete in this genome)
1. D-Glyceraldehyde 3-phosphate + Pyruvate <=> 1-Deoxy-D-xylulose 5-phosphate. Pyruvate + D-Glyceraldehyde 3-phosphate <=> 1-Deoxy-D-xylulose 5-phosphate + CO2 (R05636, EC 2.2.1.7). Catalysed by 1-deoxy-D-xylulose-5-phosphate synthase: dxs (MSEO_06470).
2. 1-Deoxy-D-xylulose 5-phosphate <=> 2-C-Methyl-D-erythritol 4-phosphate. 2-C-Methyl-D-erythritol 4-phosphate + NADP+ <=> 1-Deoxy-D-xylulose 5-phosphate + NADPH + H+ (R05688, EC 1.1.1.267). Catalysed by 1-deoxy-D-xylulose-5-phosphate reductoisomerase: dxr (MSEO_04860).
3. 2-C-Methyl-D-erythritol 4-phosphate <=> 4-(Cytidine 5'-diphospho)-2-C-methyl-D-erythritol. 2-C-Methyl-D-erythritol 4-phosphate + CTP <=> 4-(Cytidine 5'-diphospho)-2-C-methyl-D-erythritol + Diphosphate (R05633, EC 2.7.7.60). Catalysed by 2-C-methyl-D-erythritol 4-phosphate cytidylyltransferase: ispD (MSEO_34750).
4. 4-(Cytidine 5'-diphospho)-2-C-methyl-D-erythritol <=> 2-Phospho-4-(cytidine 5'-diphospho)-2-C-methyl-D-erythritol. 4-(Cytidine 5'-diphospho)-2-C-methyl-D-erythritol + ATP <=> 2-Phospho-4-(cytidine 5'-diphospho)-2-C-methyl-D-erythritol + ADP (R05634, EC 2.7.1.148). Catalysed by 4-diphosphocytidyl-2-C-methyl-D-erythritol kinase: ispE (MSEO_27950).
5. 2-Phospho-4-(cytidine 5'-diphospho)-2-C-methyl-D-erythritol <=> 2-C-Methyl-D-erythritol 2,4-cyclodiphosphate. 2-Phospho-4-(cytidine 5'-diphospho)-2-C-methyl-D-erythritol <=> 2-C-Methyl-D-erythritol 2,4-cyclodiphosphate + CMP (R05637, EC 4.6.1.12). Catalysed by 2-C-methyl-D-erythritol 2,4-cyclodiphosphate synthase: ispF (MSEO_34740).
6. 2-C-Methyl-D-erythritol 2,4-cyclodiphosphate <=> 1-Hydroxy-2-methyl-2-butenyl 4-diphosphate. 2-C-Methyl-D-erythritol 2,4-cyclodiphosphate + 2 Reduced ferredoxin <=> 1-Hydroxy-2-methyl-2-butenyl 4-diphosphate + H2O + 2 Oxidized ferredoxin (R08689, EC 1.17.7.1). Catalysed by (E)-4-hydroxy-3-methylbut-2-enyl-diphosphate synthase: ispG (MSEO_04880). Alternatively: 1-Hydroxy-2-methyl-2-butenyl 4-diphosphate + H2O + Oxidized flavodoxin <=> 2-C-Methyl-D-erythritol 2,4-cyclodiphosphate + Reduced flavodoxin (R10859, EC 1.17.7.3). Catalysed by (E)-4-hydroxy-3-methylbut-2-enyl-diphosphate synthase: ispG.
7. 1-Hydroxy-2-methyl-2-butenyl 4-diphosphate <=> Isopentenyl diphosphate. 1-Hydroxy-2-methyl-2-butenyl 4-diphosphate + 2 Reduced ferredoxin + 2 H+ <=> Isopentenyl diphosphate + 2 Oxidized ferredoxin + H2O (R05884, EC 1.17.7.4). Catalysed by 4-hydroxy-3-methylbut-2-en-1-yl diphosphate reductase: ispH1 (MSEO_26970).
8. Isopentenyl diphosphate <=> Dimethylallyl diphosphate (R01123, EC 5.3.3.2). Catalysed by isopentenyl-diphosphate Delta-isomerase: fni (MSEO_03390).

Siroheme biosynthesis, glutamyl-tRNA => siroheme (module M00846, complete in this genome)
1. L-Glutamyl-tRNA(Glu) <=> (S)-4-Amino-5-oxopentanoate. L-Glutamyl-tRNA(Glu) + NADPH + H+ <=> (S)-4-Amino-5-oxopentanoate + tRNA(Glu) + NADP+ (R04109, EC 1.2.1.70). Catalysed by glutamyl-tRNA reductase: hemA (MSEO_46490).
2. (S)-4-Amino-5-oxopentanoate <=> 5-Aminolevulinate. 5-Aminolevulinate <=> (S)-4-Amino-5-oxopentanoate (R02272, EC 5.4.3.8). Catalysed by glutamate-1-semialdehyde 2,1-aminomutase: hemL (MSEO_46680).
3. 5-Aminolevulinate <=> Porphobilinogen. 2 5-Aminolevulinate <=> Porphobilinogen + 2 H2O (R00036, EC 4.2.1.24). Catalysed by porphobilinogen synthase: hemB (MSEO_46520).
4. Porphobilinogen <=> Hydroxymethylbilane. 4 Porphobilinogen + H2O <=> Hydroxymethylbilane + 4 Ammonia (R00084, EC 2.5.1.61). Catalysed by hydroxymethylbilane synthase: hemC (MSEO_46500).
5. Hydroxymethylbilane <=> Uroporphyrinogen III. Hydroxymethylbilane <=> Uroporphyrinogen III + H2O (R03165, EC 4.2.1.75). Catalysed by uroporphyrinogen-III synthase: MSEO_43560; uroporphyrinogen III methyltransferase / synthase: hemD (MSEO_46510).
6. Uroporphyrinogen III <=> Precorrin 2. 2 S-Adenosyl-L-methionine + Uroporphyrinogen III <=> 2 S-Adenosyl-L-homocysteine + Precorrin 2 (R03194, EC 2.1.1.107). Catalysed by uroporphyrin-III C-methyltransferase / precorrin-2 dehydrogenase / sirohydrochlorin ferrochelatase: cysG (MSEO_05290); uroporphyrinogen III methyltransferase / synthase: hemD.
7. Precorrin 2 <=> Sirohydrochlorin. Precorrin 2 + NAD+ <=> Sirohydrochlorin + NADH + H+ (R03947, EC 1.3.1.76). Catalysed by uroporphyrin-III C-methyltransferase / precorrin-2 dehydrogenase / sirohydrochlorin ferrochelatase: cysG.
8. Sirohydrochlorin <=> Siroheme. Siroheme + 2 H+ <=> Fe2+ + Sirohydrochlorin (R02864, EC 4.99.1.4). Catalysed by uroporphyrin-III C-methyltransferase / precorrin-2 dehydrogenase / sirohydrochlorin ferrochelatase: cysG.

Glyoxylate cycle (module M00012, complete in this genome)
1. Acetyl-CoA + Oxaloacetate <=> Citrate. Citrate + CoA <=> Acetyl-CoA + H2O + Oxaloacetate (R00351, EC 2.3.3.1). Catalysed by citrate synthase: gltA2 (MSEO_30800), citA (MSEO_30820).
2. Citrate <=> cis-Aconitate. Citrate <=> cis-Aconitate + H2O (R01325, EC 4.2.1.3). Catalysed by aconitate hydratase: acn (MSEO_09260).
3. cis-Aconitate <=> Isocitrate. Isocitrate <=> cis-Aconitate + H2O (R01900, EC 4.2.1.3). Catalysed by aconitate hydratase: acn.
4. Isocitrate <=> Glyoxylate. Isocitrate <=> Succinate + Glyoxylate (R00479, EC 4.1.3.1). Catalysed by isocitrate/methylisocitrate lyase: aceA_1 (MSEO_15290), aceA_2 (MSEO_46030).
5. Acetyl-CoA + Glyoxylate <=> (S)-Malate. (S)-Malate + CoA <=> Acetyl-CoA + H2O + Glyoxylate (R00472, EC 2.3.3.9). Catalysed by malate synthase: glcB (MSEO_14180).
6. (S)-Malate <=> Oxaloacetate. (S)-Malate + NAD+ <=> Oxaloacetate + NADH + H+ (R00342, EC 1.1.1.37). Catalysed by malate dehydrogenase: mdh (MSEO_25390).

Threonine biosynthesis, aspartate => homoserine => threonine (module M00018, complete in this genome)
1. L-Aspartate <=> 4-Phospho-L-aspartate. ATP + L-Aspartate <=> ADP + 4-Phospho-L-aspartate (R00480, EC 2.7.2.4). Catalysed by aspartate kinase: ask (MSEO_36330).
2. 4-Phospho-L-aspartate <=> L-Aspartate 4-semialdehyde. L-Aspartate 4-semialdehyde + Orthophosphate + NADP+ <=> 4-Phospho-L-aspartate + NADPH + H+ (R02291, EC 1.2.1.11). Catalysed by aspartate-semialdehyde dehydrogenase: asd (MSEO_36320).
3. L-Aspartate 4-semialdehyde <=> L-Homoserine. L-Homoserine + NAD+ <=> L-Aspartate 4-semialdehyde + NADH + H+ (R01773, EC 1.1.1.3). Catalysed by homoserine dehydrogenase: hom (MSEO_24730). Alternatively: L-Homoserine + NADP+ <=> L-Aspartate 4-semialdehyde + NADPH + H+ (R01775, EC 1.1.1.3). Catalysed by homoserine dehydrogenase: hom.
4. L-Homoserine <=> O-Phospho-L-homoserine. ATP + L-Homoserine <=> ADP + O-Phospho-L-homoserine (R01771, EC 2.7.1.39). Catalysed by homoserine kinase: thrB (MSEO_24710).
5. O-Phospho-L-homoserine <=> L-Threonine. O-Phospho-L-homoserine + H2O <=> L-Threonine + Orthophosphate (R01466, EC 4.2.3.1). Catalysed by threonine synthase: thrC (MSEO_24720).

Lycopene biosynthesis, geranylgeranyl-PP => lycopene (module M00097, complete in this genome)
1. Geranylgeranyl diphosphate <=> Prephytoene diphosphate. 2 Geranylgeranyl diphosphate <=> Diphosphate + Prephytoene diphosphate (R02065, EC 2.5.1.32). Catalysed by 15-cis-phytoene synthase: MSEO_03510.
2. Prephytoene diphosphate <=> 15-cis-Phytoene. Prephytoene diphosphate <=> Diphosphate + 15-cis-Phytoene (R04218, EC 2.5.1.32). Catalysed by 15-cis-phytoene synthase: MSEO_03510.
3. 15-cis-Phytoene <=> 15,9'-dicis-Phytofluene. Reaction R09653. No gene is listed for this step.
4. 15,9'-dicis-Phytofluene <=> 9,15,9'-tricis-zeta-Carotene. Reaction R09654. No gene is listed for this step.
5. 9,15,9'-tricis-zeta-Carotene <=> 9,9'-dicis-zeta-Carotene. Reaction R09655. No gene is listed for this step.
6. 9,9'-dicis-zeta-Carotene <=> 7,9,9'-tricis-Neurosporene. Reaction R09656. No gene is listed for this step.
7. 7,9,9'-tricis-Neurosporene <=> 7,9,7',9'-tetracis-Lycopene. Reaction R09658. No gene is listed for this step.
8. 7,9,7',9'-tetracis-Lycopene <=> Lycopene. Reaction R07512. No gene is listed for this step.
9. From the product of step 2: 15-cis-Phytoene <=> all-trans-Phytofluene. 15-cis-Phytoene + Acceptor <=> all-trans-Phytofluene + Reduced acceptor (R09692, EC 1.3.99.28, 1.3.99.29, 1.3.99.31). Catalysed by phytoene desaturase: MSEO_03520.
10. all-trans-Phytofluene <=> all-trans-zeta-Carotene. all-trans-Phytofluene + Acceptor <=> all-trans-zeta-Carotene + Reduced acceptor (R04787, EC 1.3.99.28, 1.3.99.29, 1.3.99.31). Catalysed by phytoene desaturase: MSEO_03520.
11. all-trans-zeta-Carotene <=> all-trans-Neurosporene. all-trans-zeta-Carotene + Reduced acceptor + Oxygen <=> all-trans-Neurosporene + 2 H2O + Acceptor (R04798, EC 1.3.99.26, 1.3.99.28, 1.3.99.31). Catalysed by phytoene desaturase: MSEO_03520.
12. all-trans-Neurosporene <=> Lycopene. all-trans-Neurosporene + Reduced acceptor + Oxygen <=> Lycopene + Acceptor + 2 H2O (R04800, EC 1.3.99.26, 1.3.99.31). Catalysed by phytoene desaturase: MSEO_03520.

Ornithine-ammonia cycle (module M00978, complete in this genome)
1. Ammonia <=> L-Glutamine. ATP + L-Glutamate + Ammonia <=> ADP + Orthophosphate + L-Glutamine (R00253, EC 6.3.1.2). Catalysed by glutamine synthetase: glnN (MSEO_12320), glnA3 (MSEO_14700), glnA1 (MSEO_19090), glnA2 (MSEO_19140).
2. L-Glutamine <=> Carbamoyl phosphate. 2 ATP + L-Glutamine + HCO3- + H2O <=> 2 ADP + Orthophosphate + L-Glutamate + Carbamoyl phosphate (R00575, EC 6.3.5.5). Catalysed by carbamoyl-phosphate synthase large subunit: carB (MSEO_08450); carbamoyl-phosphate synthase small subunit: carA (MSEO_08440).
3. Carbamoyl phosphate <=> L-Citrulline. Carbamoyl phosphate + L-Ornithine <=> Orthophosphate + L-Citrulline (R01398, EC 2.1.3.3). Catalysed by ornithine carbamoyltransferase: argF (MSEO_11440).
4. L-Citrulline <=> N-(L-Arginino)succinate. ATP + L-Citrulline + L-Aspartate <=> AMP + Diphosphate + N-(L-Arginino)succinate (R01954, EC 6.3.4.5). Catalysed by argininosuccinate synthase: argG (MSEO_11460).
5. N-(L-Arginino)succinate <=> L-Arginine. N-(L-Arginino)succinate <=> Fumarate + L-Arginine (R01086, EC 4.3.2.1). Catalysed by argininosuccinate lyase: argH (MSEO_11470).
6. L-Arginine <=> CO2 + Ammonia. L-Arginine + 2 H2O <=> L-Ornithine + CO2 + 2 Ammonia (R13308, EC 3.5.3.27). Catalysed by arginine dihydrolase: MSEO_21280.

Pantothenate biosynthesis, valine/L-aspartate => pantothenate (module M00119, complete in this genome)
1. L-Valine <=> 3-Methyl-2-oxobutanoic acid. Reaction R01214 (ilvE), as in step 5 of module M00019.
2. 3-Methyl-2-oxobutanoic acid <=> 2-Dehydropantoate. 5,10-Methylenetetrahydrofolate + 3-Methyl-2-oxobutanoic acid + H2O <=> Tetrahydrofolate + 2-Dehydropantoate (R01226, EC 2.1.2.11). Catalysed by 3-methyl-2-oxobutanoate hydroxymethyltransferase: panB (MSEO_19170).
3. 2-Dehydropantoate <=> (R)-Pantoate. (R)-Pantoate + NADP+ <=> 2-Dehydropantoate + NADPH + H+ (R02472, EC 1.1.1.169). Catalysed by 2-dehydropantoate 2-reductase: MSEO_08010.
4. New starting compound: L-Aspartate <=> beta-Alanine. L-Aspartate <=> beta-Alanine + CO2 (R00489, EC 4.1.1.11, 4.1.1.15). Catalysed by aspartate 1-decarboxylase: panD (MSEO_35020); glutamate decarboxylase: gadB (MSEO_49470).
5. (R)-Pantoate + beta-Alanine <=> Pantothenate. ATP + (R)-Pantoate + beta-Alanine <=> AMP + Diphosphate + Pantothenate (R02473, EC 6.3.2.1). Catalysed by pantoate--beta-alanine ligase: panC (MSEO_35030).

Leucine biosynthesis, 2-oxoisovalerate => 2-oxoisocaproate (module M00432, complete in this genome)
1. 3-Methyl-2-oxobutanoic acid + Acetyl-CoA <=> alpha-Isopropylmalate. alpha-Isopropylmalate + CoA <=> Acetyl-CoA + 3-Methyl-2-oxobutanoic acid + H2O (R01213, EC 2.3.3.13). Catalysed by 2-isopropylmalate synthase: leuA (MSEO_36340).
2. alpha-Isopropylmalate <=> (2R,3S)-3-Isopropylmalate. alpha-Isopropylmalate <=> 2-Isopropylmaleate + H2O (R03968, EC 4.2.1.33). Catalysed by 3-isopropylmalate/(R)-2-methylmalate dehydratase large subunit: leuC_1 (MSEO_03960), leuC_2 (MSEO_22440); 3-isopropylmalate/(R)-2-methylmalate dehydratase small subunit: leuD_1 (MSEO_03970), leuD_2 (MSEO_22450). Then: (2R,3S)-3-Isopropylmalate <=> 2-Isopropylmaleate + H2O (R04001, EC 4.2.1.33). Catalysed by 3-isopropylmalate/(R)-2-methylmalate dehydratase large subunit: leuC_1, leuC_2; 3-isopropylmalate/(R)-2-methylmalate dehydratase small subunit: leuD_1, leuD_2.
3. (2R,3S)-3-Isopropylmalate => 4-Methyl-2-oxopentanoate. (2R,3S)-3-Isopropylmalate + NAD+ <=> (2S)-2-Isopropyl-3-oxosuccinate + NADH + H+ (R04426, EC 1.1.1.85). Catalysed by 3-isopropylmalate dehydrogenase: leuB (MSEO_03900). Then: 4-Methyl-2-oxopentanoate + CO2 <=> (2S)-2-Isopropyl-3-oxosuccinate (R01652). Non-enzymatic.

dTDP-L-Rha biosynthesis, Glc-1P => dTDP-L-Rha (module M00793, complete in this genome)
1. D-Glucose 1-phosphate <=> dTDP-glucose. dTTP + D-Glucose 1-phosphate <=> Diphosphate + dTDP-glucose (R02328, EC 2.7.7.24). Catalysed by glucose-1-phosphate thymidylyltransferase: rmlA (MSEO_44580).
2. dTDP-glucose <=> dTDP-4-oxo-6-deoxy-D-glucose. dTDP-glucose <=> dTDP-4-oxo-6-deoxy-D-glucose + H2O (R06513, EC 4.2.1.46). Catalysed by dTDP-glucose 4,6-dehydratase: rmlB1 (MSEO_49130).
3. dTDP-4-oxo-6-deoxy-D-glucose <=> dTDP-4-dehydro-beta-L-rhamnose (R06514, EC 5.1.3.13). Catalysed by dTDP-4-dehydrorhamnose 3,5-epimerase: MSEO_28070, rmlC (MSEO_49120).
4. dTDP-4-dehydro-beta-L-rhamnose <=> dTDP-L-rhamnose. dTDP-L-rhamnose + NADP+ <=> dTDP-4-dehydro-beta-L-rhamnose + NADPH + H+ (R02777, EC 1.1.1.133). Catalysed by dTDP-4-dehydrorhamnose reductase: rmlD (MSEO_51070).

C10-C20 isoprenoid biosynthesis, bacteria (module M00364, complete in this genome)
1. Dimethylallyl diphosphate + Isopentenyl diphosphate <=> Geranyl diphosphate. Dimethylallyl diphosphate + Isopentenyl diphosphate <=> Diphosphate + Geranyl diphosphate (R01658, EC 2.5.1.1). Catalysed by geranylgeranyl diphosphate synthase, type I: MSEO_03530, idsA2 (MSEO_18540).
2. Geranyl diphosphate + Isopentenyl diphosphate <=> trans,trans-Farnesyl diphosphate. Geranyl diphosphate + Isopentenyl diphosphate <=> Diphosphate + trans,trans-Farnesyl diphosphate (R02003, EC 2.5.1.10). Catalysed by geranylgeranyl diphosphate synthase, type I: MSEO_03530, idsA2.
3. trans,trans-Farnesyl diphosphate + Isopentenyl diphosphate <=> Geranylgeranyl diphosphate. trans,trans-Farnesyl diphosphate + Isopentenyl diphosphate <=> Diphosphate + Geranylgeranyl diphosphate (R02061, EC 2.5.1.29). Catalysed by geranylgeranyl diphosphate synthase, type I: MSEO_03530, idsA2.

Ergothioneine biosynthesis, bacteria, histidine => ergothioneine (module M01062, complete in this genome)
1. L-Glutamate + L-Cysteine => gamma-L-Glutamyl-L-cysteine. ATP + L-Glutamate + L-Cysteine <=> ADP + Orthophosphate + gamma-L-Glutamyl-L-cysteine (R00894, EC 6.3.2.2). Catalysed by glutamate---cysteine ligase: gshA (MSEO_36240).
2. New starting compound: L-Histidine => Hercynine. L-Histidine + 3 S-Adenosyl-L-methionine + H+ <=> Hercynine + 3 S-Adenosyl-L-homocysteine (R01169, EC 2.1.1.44). Catalysed by L-histidine Nalpha-methyltransferase: egtD (MSEO_36210).
3. gamma-L-Glutamyl-L-cysteine + Hercynine => gamma-L-Glutamyl-S-(hercyn-2-yl)-L-cysteine S-oxide. Hercynine + gamma-L-Glutamyl-L-cysteine + Oxygen <=> gamma-L-Glutamyl-S-(hercyn-2-yl)-L-cysteine S-oxide + H2O (R11013, EC 1.14.99.50). Catalysed by gamma-glutamyl hercynylcysteine S-oxide synthase: egtB (MSEO_36230).
4. gamma-L-Glutamyl-S-(hercyn-2-yl)-L-cysteine S-oxide => S-(Hercyn-2-yl)-L-cysteine S-oxide. gamma-L-Glutamyl-S-(hercyn-2-yl)-L-cysteine S-oxide + H2O <=> S-(Hercyn-2-yl)-L-cysteine S-oxide + L-Glutamate (R11021, EC 3.5.1.118). Catalysed by gamma-glutamyl hercynylcysteine S-oxide hydrolase: egtC (MSEO_36220).
5. S-(Hercyn-2-yl)-L-cysteine S-oxide => Ergothioneine. S-(Hercyn-2-yl)-L-cysteine S-oxide + Reduced acceptor <=> Ergothioneine + Pyruvate + Ammonia + Acceptor (R11023, EC 4.4.1.36). Catalysed by hercynylcysteine S-oxide lyase: egtE (MSEO_36200).

Cysteine biosynthesis, serine => cysteine (module M00021, complete in this genome)
1. L-Serine <=> O-Acetyl-L-serine. L-Serine + Acetyl-CoA <=> O-Acetyl-L-serine + CoA (R00586, EC 2.3.1.30). Catalysed by serine O-acetyltransferase: cysE (MSEO_21440).
2. O-Acetyl-L-serine + Hydrogen sulfide <=> L-Cysteine. O-Acetyl-L-serine + Hydrogen sulfide <=> L-Cysteine + Acetate (R00897, EC 2.5.1.47). Catalysed by cysteine synthase: cysK1 (MSEO_21430), MSEO_35820.

Heme biosynthesis, plants and bacteria, glutamate => heme (module M00121, partly present)
1. L-Glutamate <=> L-Glutamyl-tRNA(Glu). tRNA(Glu) + L-Glutamate + ATP <=> L-Glutamyl-tRNA(Glu) + Diphosphate + AMP (R05578, EC 6.1.1.17). Catalysed by glutamyl-tRNA synthetase: gltX (MSEO_03930).
2. L-Glutamyl-tRNA(Glu) <=> (S)-4-Amino-5-oxopentanoate. Reaction R04109 (hemA), as in step 1 of module M00846.
3. (S)-4-Amino-5-oxopentanoate <=> 5-Aminolevulinate. Reaction R02272 (hemL), as in step 2 of module M00846.
4. 5-Aminolevulinate <=> Porphobilinogen. Reaction R00036 (hemB), as in step 3 of module M00846.
5. Porphobilinogen <=> Hydroxymethylbilane. Reaction R00084 (hemC), as in step 4 of module M00846.
6. Hydroxymethylbilane <=> Uroporphyrinogen III. Reaction R03165 (MSEO_43560, hemD), as in step 5 of module M00846.
7. Uroporphyrinogen III <=> Coproporphyrinogen III. Uroporphyrinogen III <=> Coproporphyrinogen III + 4 CO2 (R03197, EC 4.1.1.37). Catalysed by uroporphyrinogen decarboxylase: hemE (MSEO_06510).
8. Coproporphyrinogen III <=> Protoporphyrinogen IX. Reaction R03220 or R06895. No gene is listed for this step.
9. Protoporphyrinogen IX <=> Protoporphyrin. Protoporphyrinogen IX + 3 Oxygen <=> Protoporphyrin + 3 Hydrogen peroxide (R03222, EC 1.3.3.4). Catalysed by protoporphyrinogen/coproporphyrinogen III oxidase: hemY (MSEO_06520).
10. Protoporphyrin <=> Heme. Protoporphyrin + Fe2+ <=> Heme + 2 H+ (R00310, EC 4.98.1.1). Catalysed by protoporphyrin/coproporphyrin ferrochelatase: hemH (MSEO_09360).

Riboflavin biosynthesis, plants and bacteria, GTP => riboflavin/FMN/FAD (module M00125, partly present)
1. GTP <=> 2,5-Diamino-6-(5-phospho-D-ribosylamino)pyrimidin-4(3H)-one. GTP + 4 H2O <=> Formate + 2,5-Diamino-6-(5-phospho-D-ribosylamino)pyrimidin-4(3H)-one + 2 Orthophosphate (R00425, EC 3.5.4.25). Catalysed by 3,4-dihydroxy 2-butanone 4-phosphate synthase / GTP cyclohydrolase II: ribBA (MSEO_08690), ribA1 (MSEO_15720).
2. 2,5-Diamino-6-(5-phospho-D-ribosylamino)pyrimidin-4(3H)-one <=> 5-Amino-6-(5'-phosphoribosylamino)uracil. 2,5-Diamino-6-(5-phospho-D-ribosylamino)pyrimidin-4(3H)-one + H2O <=> 5-Amino-6-(5'-phosphoribosylamino)uracil + Ammonia (R03459, EC 3.5.4.26). Catalysed by diaminohydroxyphosphoribosylaminopyrimidine deaminase / 5-amino-6-(5-phosphoribosylamino)uracil reductase: ribG (MSEO_08630).
3. 5-Amino-6-(5'-phosphoribosylamino)uracil <=> 5-Amino-6-(5'-phospho-D-ribitylamino)uracil. 5-Amino-6-(5'-phospho-D-ribitylamino)uracil + NADP+ <=> 5-Amino-6-(5'-phosphoribosylamino)uracil + NADPH + H+ (R03458, EC 1.1.1.193). Catalysed by diaminohydroxyphosphoribosylaminopyrimidine deaminase / 5-amino-6-(5-phosphoribosylamino)uracil reductase: ribG.
4. 5-Amino-6-(5'-phospho-D-ribitylamino)uracil <=> 5-Amino-6-(1-D-ribitylamino)uracil. Reaction R07280. No gene is listed for this step.
5. New starting compound: D-Ribulose 5-phosphate <=> L-3,4-Dihydroxybutan-2-one 4-phosphate. D-Ribulose 5-phosphate <=> L-3,4-Dihydroxybutan-2-one 4-phosphate + Formate (R07281, EC 4.1.99.12). Catalysed by 3,4-dihydroxy 2-butanone 4-phosphate synthase / GTP cyclohydrolase II: ribBA, ribA1.
6. 5-Amino-6-(1-D-ribitylamino)uracil + L-3,4-Dihydroxybutan-2-one 4-phosphate <=> 6,7-Dimethyl-8-(D-ribityl)lumazine. 5-Amino-6-(1-D-ribitylamino)uracil + L-3,4-Dihydroxybutan-2-one 4-phosphate <=> 6,7-Dimethyl-8-(D-ribityl)lumazine + 2 H2O + Orthophosphate (R04457, EC 2.5.1.78). Catalysed by 6,7-dimethyl-8-ribityllumazine synthase: ribH (MSEO_08700).
7. 6,7-Dimethyl-8-(D-ribityl)lumazine <=> Riboflavin. 2 6,7-Dimethyl-8-(D-ribityl)lumazine <=> Riboflavin + 5-Amino-6-(1-D-ribitylamino)uracil (R00066, EC 2.5.1.9). Catalysed by riboflavin synthase: ribC (MSEO_08660).
8. Riboflavin <=> FMN. ATP + Riboflavin <=> ADP + FMN (R00549, EC 2.7.1.26). Catalysed by riboflavin kinase / FMN adenylyltransferase: ribF (MSEO_05520).
9. FMN <=> FAD. ATP + FMN <=> Diphosphate + FAD (R00161, EC 2.7.7.2). Catalysed by riboflavin kinase / FMN adenylyltransferase: ribF.

Menaquinone biosynthesis, chorismate (+ polyprenyl-PP) => menaquinol (module M00116, partly present)
1. Chorismate <=> Isochorismate (R01717, EC 5.4.4.2). Catalysed by isochorismate synthase: menF (MSEO_00320).
2. Isochorismate <=> 2-Succinyl-5-enolpyruvyl-6-hydroxy-3-cyclohexene-1-carboxylate. Isochorismate + 2-Oxoglutarate <=> 2-Succinyl-5-enolpyruvyl-6-hydroxy-3-cyclohexene-1-carboxylate + CO2 (R08165, EC 2.2.1.9). Catalysed by 2-succinyl-5-enolpyruvyl-6-hydroxy-3-cyclohexene-1-carboxylate synthase: menD (MSEO_47000).
3. 2-Succinyl-5-enolpyruvyl-6-hydroxy-3-cyclohexene-1-carboxylate <=> (1R,6R)-6-Hydroxy-2-succinylcyclohexa-2,4-diene-1-carboxylate. Reaction R08166. No gene is listed for this step.
4. (1R,6R)-6-Hydroxy-2-succinylcyclohexa-2,4-diene-1-carboxylate <=> 2-Succinylbenzoate. 2-Succinylbenzoate + H2O <=> (1R,6R)-6-Hydroxy-2-succinylcyclohexa-2,4-diene-1-carboxylate (R04031, EC 4.2.1.113). Catalysed by o-succinylbenzoate synthase: menC (MSEO_46980).
5. 2-Succinylbenzoate <=> 2-Succinylbenzoyl-CoA. ATP + 2-Succinylbenzoate + CoA <=> AMP + Diphosphate + 2-Succinylbenzoyl-CoA (R04030, EC 6.2.1.26). Catalysed by o-succinylbenzoate---CoA ligase: menE (MSEO_46860).
6. 2-Succinylbenzoyl-CoA <=> 1,4-Dihydroxy-2-naphthoyl-CoA. 2-Succinylbenzoyl-CoA <=> 1,4-Dihydroxy-2-naphthoyl-CoA + H2O (R07263, EC 4.1.3.36). Catalysed by naphthoate synthase: menB (MSEO_46920).
7. 1,4-Dihydroxy-2-naphthoyl-CoA <=> 1,4-Dihydroxy-2-naphthoate. 1,4-Dihydroxy-2-naphthoyl-CoA + H2O <=> 1,4-Dihydroxy-2-naphthoate + CoA (R07262, EC 3.1.2.28). Catalysed by 1,4-dihydroxy-2-naphthoyl-CoA hydrolase: MSEO_14270.
8. 1,4-Dihydroxy-2-naphthoate + all-trans-Polyprenyl diphosphate <=> Demethylmenaquinol. all-trans-Polyprenyl diphosphate + 1,4-Dihydroxy-2-naphthoate <=> Demethylmenaquinol + Diphosphate + CO2 (R10757, EC 2.5.1.74). Catalysed by 1,4-dihydroxy-2-naphthoate polyprenyltransferase: menA (MSEO_46780).
9. Demethylmenaquinol <=> Menaquinol. Demethylmenaquinol + S-Adenosyl-L-methionine <=> Menaquinol + S-Adenosyl-L-homocysteine (R09736, EC 2.1.1.163). Catalysed by demethylmenaquinone methyltransferase / 2-methoxy-6-polyprenyl-1,4-benzoquinol methylase: menG (MSEO_47120).

Lysine biosynthesis, DAP aminotransferase pathway, aspartate => lysine (module M00527, partly present)
1. L-Aspartate <=> 4-Phospho-L-aspartate. Reaction R00480 (ask), as in step 1 of module M00018.
2. 4-Phospho-L-aspartate <=> L-Aspartate 4-semialdehyde. Reaction R02291 (asd), as in step 2 of module M00018.
3. L-Aspartate 4-semialdehyde <=> (2S,4S)-4-Hydroxy-2,3,4,5-tetrahydrodipicolinate. L-Aspartate 4-semialdehyde + Pyruvate <=> (2S,4S)-4-Hydroxy-2,3,4,5-tetrahydrodipicolinate + H2O (R10147, EC 4.3.3.7). Catalysed by 4-hydroxy-tetrahydrodipicolinate synthase: dapA (MSEO_05850), MSEO_24010.
4. (2S,4S)-4-Hydroxy-2,3,4,5-tetrahydrodipicolinate <=> 2,3,4,5-Tetrahydrodipicolinate. 2,3,4,5-Tetrahydrodipicolinate + NAD+ + H2O <=> (2S,4S)-4-Hydroxy-2,3,4,5-tetrahydrodipicolinate + NADH + H+ (R04198, EC 1.17.1.8). Catalysed by 4-hydroxy-tetrahydrodipicolinate reductase: dapB_1 (MSEO_05650), dapB_2 (MSEO_05670). Alternatively: 2,3,4,5-Tetrahydrodipicolinate + NADP+ + H2O <=> (2S,4S)-4-Hydroxy-2,3,4,5-tetrahydrodipicolinate + NADPH + H+ (R04199, EC 1.17.1.8). Catalysed by 4-hydroxy-tetrahydrodipicolinate reductase: dapB_1, dapB_2.
5. 2,3,4,5-Tetrahydrodipicolinate <=> LL-2,6-Diaminoheptanedioate. Reaction R07613. No gene is listed for this step.
6. LL-2,6-Diaminoheptanedioate <=> meso-2,6-Diaminoheptanedioate (R02735, EC 5.1.1.7). Catalysed by diaminopimelate epimerase: dapF (MSEO_06090).
7. meso-2,6-Diaminoheptanedioate <=> L-Lysine. meso-2,6-Diaminoheptanedioate <=> L-Lysine + CO2 (R00451, EC 4.1.1.20). Catalysed by diaminopimelate decarboxylase: lysA_1 (MSEO_24740), lysA_2 (MSEO_27820), lysA_3 (MSEO_36770).

Shikimate pathway, phosphoenolpyruvate + erythrose-4P => chorismate (module M00022, partly present)
1. Phosphoenolpyruvate + D-Erythrose 4-phosphate <=> 2-Dehydro-3-deoxy-D-arabino-heptonate 7-phosphate. Phosphoenolpyruvate + D-Erythrose 4-phosphate + H2O <=> 2-Dehydro-3-deoxy-D-arabino-heptonate 7-phosphate + Orthophosphate (R01826, EC 2.5.1.54). Catalysed by 3-deoxy-7-phosphoheptulonate synthase: aroG (MSEO_18580).
2. 2-Dehydro-3-deoxy-D-arabino-heptonate 7-phosphate <=> 3-Dehydroquinate. 2-Dehydro-3-deoxy-D-arabino-heptonate 7-phosphate <=> 3-Dehydroquinate + Orthophosphate (R03083, EC 4.2.3.4). Catalysed by 3-dehydroquinate synthase: aroB (MSEO_08230).
3. 3-Dehydroquinate <=> 3-Dehydroshikimate. 3-Dehydroquinate <=> 3-Dehydroshikimate + H2O (R03084, EC 4.2.1.10). Catalysed by 3-dehydroquinate dehydratase II: aroQ (MSEO_08240).
4. 3-Dehydroshikimate <=> Shikimate. Reaction R02413. No gene is listed for this step.
5. Shikimate <=> Shikimate 3-phosphate. ATP + Shikimate <=> ADP + Shikimate 3-phosphate (R02412, EC 2.7.1.71). Catalysed by shikimate kinase: aroK_1 (MSEO_08220).
6. Shikimate 3-phosphate <=> 5-O-(1-Carboxyvinyl)-3-phosphoshikimate. Phosphoenolpyruvate + Shikimate 3-phosphate <=> Orthophosphate + 5-O-(1-Carboxyvinyl)-3-phosphoshikimate (R03460, EC 2.5.1.19). Catalysed by 3-phosphoshikimate 1-carboxyvinyltransferase: aroA (MSEO_00060).
7. 5-O-(1-Carboxyvinyl)-3-phosphoshikimate <=> Chorismate. 5-O-(1-Carboxyvinyl)-3-phosphoshikimate <=> Chorismate + Orthophosphate (R01714, EC 4.2.3.5). Catalysed by chorismate synthase: aroC (MSEO_08210).

Tryptophan biosynthesis, chorismate => tryptophan (module M00023, partly present)
1. Chorismate <=> Anthranilate. Chorismate + Ammonia <=> Anthranilate + Pyruvate + H2O (R00985, EC 4.1.3.27). Catalysed by anthranilate synthase component I: trpE (MSEO_10880). Alternatively: Chorismate + L-Glutamine <=> Anthranilate + Pyruvate + L-Glutamate (R00986, EC 4.1.3.27). Catalysed by anthranilate synthase component I: trpE.
2. Anthranilate <=> N-(5-Phospho-D-ribosyl)anthranilate. Reaction R01073. No gene is listed for this step.
3. N-(5-Phospho-D-ribosyl)anthranilate <=> 1-(2-Carboxyphenylamino)-1-deoxy-D-ribulose 5-phosphate (R03509, EC 5.3.1.24). Catalysed by phosphoribosyl isomerase A: priA_2.
4. 1-(2-Carboxyphenylamino)-1-deoxy-D-ribulose 5-phosphate <=> Indoleglycerol phosphate. 1-(2-Carboxyphenylamino)-1-deoxy-D-ribulose 5-phosphate <=> Indoleglycerol phosphate + CO2 + H2O (R03508, EC 4.1.1.48). Catalysed by indole-3-glycerol phosphate synthase: trpC (MSEO_10900).
